Organism: Homo sapiens
Category: Metabolic

Summary
A triglyceride (TG, triacylglycerol, TAG, or triacylglyceride) is an ester derived from glycerol and three fatty acids. Triglycerides are the main constituents of body fat in humans and other animals, as well as vegetable fat. They are also present in the blood to enable the bidirectional transference of adipose fat and blood glucose from the liver, and are a major component of human skin oils. (Wikipedia) De novo biosynthesis of triglycerides is also known as the phosphatidic acid pathway, and it is mainly associated with the liver and adipose tissue. All membrane-localized enzymes are coloured dark green in the image. First, dihydroxyacetone phosphate (or glycerone phosphate) from glycolysis is used by the cytosolic enzyme glycerol-3-phosphate dehydrogenase [NAD(+)] to synthesize sn-glycerol 3-phosphate. Second, the mitochondrial outer membrane enzyme glycerol-3-phosphate acyltransferase esterifies an acyl-group to the sn-1 position of sn-glycerol 3-phosphate to form 1-acyl-sn-glycerol 3-phosphate (lysophosphatidic acid or LPA). The next three steps are localized to the endoplasmic reticulum membrane. The enzyme 1-acyl-sn-glycerol-3-phosphate acyltransferase converts LPA into phosphatidic acid (1,2-diacyl-sn-glycerol 3-phosphate) by esterifying an acyl-group to the sn-2 position of the glycerol backbone. Next, magnesium-dependent phosphatidate phosphatase catalyzes the conversion of phosphatidic acid into diacylglycerol. Last, the enzyme diacylglycerol O-acyltransferase synthesizes triacylglycerol from diacylglycerol and a fatty acyl-CoA.

Steps
1. NADH + Dihydroxyacetone phosphate + Hydrogen Ion => NAD + Glycerol 3-phosphate; enzyme: Glycerol-3-phosphate dehydrogenase [NAD(+)], cytoplasmic (GPD1)
2. Isoheneicosanoyl-CoA + Glycerol 3-phosphate => Coenzyme A + LPA(i-21:0/0:0); enzyme: Glycerol-3-phosphate acyltransferase 1, mitochondrial (GPAM)
3. LPA(i-21:0/0:0) + Isoeicosanoyl-CoA => Coenzyme A + PA(i-21:0/i-20:0); enzyme: 1-acyl-sn-glycerol-3-phosphate acyltransferase alpha (AGPAT1)
4. Water + PA(i-21:0/i-20:0) => DG(i-21:0/i-20:0/0:0) + Phosphate; enzyme: Phosphatidate phosphatase LPIN1 (LPIN1)
5. DG(i-21:0/i-20:0/0:0) + Isoeicosanoyl-CoA => Coenzyme A + TG(i-21:0/i-20:0/i-20:0); enzyme: Diacylglycerol O-acyltransferase 1 (DGAT1)

Linked pathways
Glycolysis via Dihydroxyacetone phosphate

Proteins
Glycerol-3-phosphate acyltransferase 1, mitochondrial (GPAM, Q9HCL2); Glycerol-3-phosphate dehydrogenase [NAD(+)], cytoplasmic (GPD1, P21695); 1-acyl-sn-glycerol-3-phosphate acyltransferase alpha (AGPAT1, Q99943); Diacylglycerol O-acyltransferase 1 (DGAT1, O75907); Phosphatidate phosphatase LPIN1 (LPIN1, Q14693)

Metabolites
Coenzyme A; DG(i-21:0/i-20:0/0:0); Dihydroxyacetone phosphate; Glycerol 3-phosphate; Hydrogen Ion; Isoeicosanoyl-CoA; Isoheneicosanoyl-CoA; LPA(i-21:0/0:0); NAD; NADH; PA(i-21:0/i-20:0); Phosphate; TG(i-21:0/i-20:0/i-20:0); Water

References
PMID 18238778, PMID 21873652, PMID 16214399, PMID 8944226, PMID 24549054, PMID 7772607, PMID 14702039, PMID 17974005

Pathway: De Novo Triacylglycerol Biosynthesis TG(i-21:0/i-20:0/i-20:0) (SMP0041488, PW042392)